Fatty acid synthesis in Paenibacillus sp HGF7 (part 2 of 2)
Subsystem of AGORA2 Paenibacillus sp HGF7, a genome-scale metabolic model of Paenibacillus sp HGF7, version 2.01. It holds 111 reactions and 42 genes.
Reactions are grouped by the subsystem they have in other AGORA2 strains.

57. enoyl-[acyl-carrier-protein] reductase (NADH) (n-C12:0), EC 1.3.1.9
   H+ + NADH + trans-Dodec-2-enoyl-[acyl-carrier protein] -> Dodecanoyl-ACP (n-C12:0ACP) + NAD+  (cytoplasm)
   Genes: HMPREF9413_RS26820

58. 3-oxoacyl-[acyl-carrier-protein] synthase (n-C14:0), EC 2.3.1.41
   Dodecanoyl-ACP (n-C12:0ACP) + H+ + Malonyl-[acyl-carrier protein] -> 3-Oxotetradecanoyl-[acyl-carrier protein] + acyl carrier protein + CO2  (cytoplasm)
   Genes: (HMPREF9413_RS10015 or HMPREF9413_RS27030) and (HMPREF9413_RS10035 or HMPREF9413_RS28335 or HMPREF9413_RS07250 or HMPREF9413_RS09395)

59. 3-oxoacyl-[acyl-carrier-protein] reductase (n-C14:0), EC 1.1.1.100
   3-Oxotetradecanoyl-[acyl-carrier protein] + H+ + NADPH <-> (R)-3-Hydroxytetradecanoyl-[acyl-carrier protein] + NADP+  (cytoplasm)
   Genes: HMPREF9413_RS11545 or HMPREF9413_RS24590 or HMPREF9413_RS10025 or HMPREF9413_RS11445 or HMPREF9413_RS12455 or HMPREF9413_RS29415 or HMPREF9413_RS09200 or HMPREF9413_RS21340 or HMPREF9413_RS22680 or HMPREF9413_RS22570 or HMPREF9413_RS15135 or HMPREF9413_RS18650 or HMPREF9413_RS22370 or HMPREF9413_RS17570 or HMPREF9413_RS28320 or HMPREF9413_RS16370 or HMPREF9413_RS22565 or HMPREF9413_RS04805 or HMPREF9413_RS05925 or HMPREF9413_RS13890 or HMPREF9413_RS20295 or HMPREF9413_RS00020 or HMPREF9413_RS00270 or HMPREF9413_RS22590 or HMPREF9413_RS12895 or HMPREF9413_RS25390

60. 12-methyl-trans-tridec-2-enoyl-ACPNAD+ oxidoreductase (A-specific), EC 1.3.1.9
   12-methyl-trans-tridec-2-enoyl-ACP + H+ + NADH -> 12-methyl-tridecanoyl-ACP + NAD+  (cytoplasm)
   Genes: HMPREF9413_RS26820

61. 12-methyl-tridecanoyl-ACPmalonyl-[acyl-carrier-protein] C-acyltransferase (decarboxylating), EC 2.3.1.41
   12-methyl-tridecanoyl-ACP + H+ + Malonyl-[acyl-carrier protein] -> 14-methyl-3-oxo-pentadecanoyl-ACP + acyl carrier protein + CO2  (cytoplasm)
   Genes: (HMPREF9413_RS09395 or HMPREF9413_RS07250 or HMPREF9413_RS10035 or HMPREF9413_RS28335) and (HMPREF9413_RS10015 or HMPREF9413_RS27030)

62. 14-methyl-3-oxo-pentadecanoyl-ACPNADP+ oxidoreductase, EC 1.1.1.100
   14-methyl-3-oxo-pentadecanoyl-ACP + H+ + NADPH <-> 14-methyl-3-hydroxy-pentadecanoyl-ACP + NADP+  (cytoplasm)
   Genes: HMPREF9413_RS18650 or HMPREF9413_RS15135 or HMPREF9413_RS22570 or HMPREF9413_RS09200 or HMPREF9413_RS29415 or HMPREF9413_RS22680 or HMPREF9413_RS21340 or HMPREF9413_RS12455 or HMPREF9413_RS10025 or HMPREF9413_RS11445 or HMPREF9413_RS24590 or HMPREF9413_RS11545 or HMPREF9413_RS12895 or HMPREF9413_RS00270 or HMPREF9413_RS25390 or HMPREF9413_RS22590 or HMPREF9413_RS20295 or HMPREF9413_RS00020 or HMPREF9413_RS13890 or HMPREF9413_RS05925 or HMPREF9413_RS04805 or HMPREF9413_RS22565 or HMPREF9413_RS28320 or HMPREF9413_RS16370 or HMPREF9413_RS17570 or HMPREF9413_RS22370

63. enoyl-[acyl-carrier-protein] reductase (NADH) (n-C14:0), EC 1.3.1.9
   H+ + NADH + trans-Tetradec-2-enoyl-[acyl-carrier protein] -> Myristoyl-ACP (n-C14:0ACP) + NAD+  (cytoplasm)
   Genes: HMPREF9413_RS26820

64. 3-oxoacyl-[acyl-carrier-protein] synthase (n-C16:0), EC 2.3.1.41
   H+ + Malonyl-[acyl-carrier protein] + Myristoyl-ACP (n-C14:0ACP) -> 3-Oxohexadecanoyl-[acyl-carrier protein] + acyl carrier protein + CO2  (cytoplasm)
   Genes: (HMPREF9413_RS28335 or HMPREF9413_RS10035 or HMPREF9413_RS07250 or HMPREF9413_RS09395) and (HMPREF9413_RS10015 or HMPREF9413_RS27030)

65. 3-oxoacyl-[acyl-carrier-protein] reductase (n-C16:0), EC 1.1.1.100
   3-Oxohexadecanoyl-[acyl-carrier protein] + H+ + NADPH <-> R-3-hydroxypalmitoyl-[acyl-carrier protein] + NADP+  (cytoplasm)
   Genes: HMPREF9413_RS15135 or HMPREF9413_RS22570 or HMPREF9413_RS29415 or HMPREF9413_RS09200 or HMPREF9413_RS21340 or HMPREF9413_RS22680 or HMPREF9413_RS18650 or HMPREF9413_RS24590 or HMPREF9413_RS11545 or HMPREF9413_RS12455 or HMPREF9413_RS10025 or HMPREF9413_RS11445 or HMPREF9413_RS00020 or HMPREF9413_RS20295 or HMPREF9413_RS13890 or HMPREF9413_RS05925 or HMPREF9413_RS00270 or HMPREF9413_RS12895 or HMPREF9413_RS22590 or HMPREF9413_RS25390 or HMPREF9413_RS22370 or HMPREF9413_RS17570 or HMPREF9413_RS04805 or HMPREF9413_RS22565 or HMPREF9413_RS16370 or HMPREF9413_RS28320

66. 14-methyl-trans-pentadec-2-enoyl-ACPNAD+ oxidoreductase (A-specific), EC 1.3.1.9
   14-methyl-trans-pentadec-2-enoyl-ACP + H+ + NADH -> 14-methyl-pentadecanoyl-ACP + NAD+  (cytoplasm)
   Genes: HMPREF9413_RS26820

67. enoyl-[acyl-carrier-protein] reductase (NADH) (n-C16:0), EC 1.3.1.9
   H+ + NADH + trans-Hexadec-2-enoyl-[acyl-carrier protein] -> NAD+ + Palmitoyl-ACP (n-C16:0ACP)  (cytoplasm)
   Genes: HMPREF9413_RS26820

68. 3-oxoacyl-[acyl-carrier-protein] synthase (n-C18:0), EC 2.3.1.41
   H+ + Malonyl-[acyl-carrier protein] + Palmitoyl-ACP (n-C16:0ACP) -> 3-Oxooctadecanoyl-[acyl-carrier protein] + acyl carrier protein + CO2  (cytoplasm)
   Genes: (HMPREF9413_RS10015 or HMPREF9413_RS27030) and (HMPREF9413_RS07250 or HMPREF9413_RS09395 or HMPREF9413_RS10035 or HMPREF9413_RS28335)

69. 3-oxoacyl-[acyl-carrier-protein] reductase (n-C18:0), EC 1.1.1.100
   3-Oxooctadecanoyl-[acyl-carrier protein] + H+ + NADPH <-> (R)-3-Hydroxyoctadecanoyl-[acyl-carrier protein] + NADP+  (cytoplasm)
   Genes: HMPREF9413_RS18650 or HMPREF9413_RS22680 or HMPREF9413_RS09200 or HMPREF9413_RS21340 or HMPREF9413_RS29415 or HMPREF9413_RS22570 or HMPREF9413_RS15135 or HMPREF9413_RS11445 or HMPREF9413_RS10025 or HMPREF9413_RS12455 or HMPREF9413_RS11545 or HMPREF9413_RS24590 or HMPREF9413_RS00270 or HMPREF9413_RS22590 or HMPREF9413_RS12895 or HMPREF9413_RS25390 or HMPREF9413_RS05925 or HMPREF9413_RS13890 or HMPREF9413_RS00020 or HMPREF9413_RS20295 or HMPREF9413_RS16370 or HMPREF9413_RS28320 or HMPREF9413_RS22565 or HMPREF9413_RS04805 or HMPREF9413_RS17570 or HMPREF9413_RS22370

70. enoyl-[acyl-carrier-protein] reductase (NADH) (n-C18:0), EC 1.3.1.9
   H+ + NADH + trans-octadec-2-enoyl-[acyl-carrier protein] -> NAD+ + Octadecanoyl-ACP (n-C18:0ACP)  (cytoplasm)
   Genes: HMPREF9413_RS26820

71. enoyl-[acyl-carrier-protein] reductase (NADH) (n-C4:0), EC 1.3.1.9
   But-2-enoyl-[acyl-carrier protein] + H+ + NADH -> Butyryl-ACP (n-C4:0ACP) + NAD+  (cytoplasm)
   Genes: HMPREF9413_RS26820

72. 3-oxoacyl-[acyl-carrier-protein] synthase (n-C6:0), EC 2.3.1.41
   Butyryl-ACP (n-C4:0ACP) + H+ + Malonyl-[acyl-carrier protein] -> 3-Oxohexanoyl-[acyl-carrier protein] + acyl carrier protein + CO2  (cytoplasm)
   Genes: (HMPREF9413_RS28335 or HMPREF9413_RS10035 or HMPREF9413_RS07250 or HMPREF9413_RS09395) and (HMPREF9413_RS27030 or HMPREF9413_RS10015)

73. 3-oxoacyl-[acyl-carrier-protein] reductase (n-C6:0), EC 1.1.1.100
   3-Oxohexanoyl-[acyl-carrier protein] + H+ + NADPH <-> (R)-3-Hydroxyhexanoyl-[acyl-carrier protein] + NADP+  (cytoplasm)
   Genes: HMPREF9413_RS18650 or HMPREF9413_RS22570 or HMPREF9413_RS15135 or HMPREF9413_RS09200 or HMPREF9413_RS21340 or HMPREF9413_RS29415 or HMPREF9413_RS22680 or HMPREF9413_RS10025 or HMPREF9413_RS11445 or HMPREF9413_RS12455 or HMPREF9413_RS24590 or HMPREF9413_RS11545 or HMPREF9413_RS12895 or HMPREF9413_RS00270 or HMPREF9413_RS22590 or HMPREF9413_RS25390 or HMPREF9413_RS00020 or HMPREF9413_RS20295 or HMPREF9413_RS05925 or HMPREF9413_RS13890 or HMPREF9413_RS22565 or HMPREF9413_RS04805 or HMPREF9413_RS28320 or HMPREF9413_RS16370 or HMPREF9413_RS22370 or HMPREF9413_RS17570

74. 4-methyl-trans-pent-2-enoyl-ACPNAD+ oxidoreductase (A-specific), EC 1.3.1.9
   4-methyl-trans-pent-2-enoyl-ACP + H+ + NADH -> 4-methyl-pentanoyl-ACP + NAD+  (cytoplasm)
   Genes: HMPREF9413_RS26820

75. 4-methyl-pentanoyl-ACPmalonyl-[acyl-carrier-protein] C-acyltransferase (decarboxylating), EC 2.3.1.41
   4-methyl-pentanoyl-ACP + H+ + Malonyl-[acyl-carrier protein] -> 6-methyl-3-oxo-heptanoyl-ACP + acyl carrier protein + CO2  (cytoplasm)
   Genes: (HMPREF9413_RS27030 or HMPREF9413_RS10015) and (HMPREF9413_RS09395 or HMPREF9413_RS07250 or HMPREF9413_RS28335 or HMPREF9413_RS10035)

76. 6-methyl-3-oxo-heptanoyl-ACPNADP+ oxidoreductase, EC 1.1.1.100
   6-methyl-3-oxo-heptanoyl-ACP + H+ + NADPH <-> 6-methyl-3-hydroxy-heptanoyl-ACP + NADP+  (cytoplasm)
   Genes: HMPREF9413_RS11545 or HMPREF9413_RS24590 or HMPREF9413_RS12455 or HMPREF9413_RS10025 or HMPREF9413_RS11445 or HMPREF9413_RS09200 or HMPREF9413_RS22680 or HMPREF9413_RS21340 or HMPREF9413_RS29415 or HMPREF9413_RS15135 or HMPREF9413_RS22570 or HMPREF9413_RS18650 or HMPREF9413_RS22370 or HMPREF9413_RS17570 or HMPREF9413_RS16370 or HMPREF9413_RS28320 or HMPREF9413_RS04805 or HMPREF9413_RS22565 or HMPREF9413_RS13890 or HMPREF9413_RS05925 or HMPREF9413_RS00020 or HMPREF9413_RS20295 or HMPREF9413_RS12895 or HMPREF9413_RS00270 or HMPREF9413_RS22590 or HMPREF9413_RS25390

77. enoyl-[acyl-carrier-protein] reductase (NADH) (n-C6:0), EC 1.3.1.9
   H+ + NADH + trans-Hex-2-enoyl-[acyl-carrier protein] -> Hexanoyl-ACP (n-C6:0ACP) + NAD+  (cytoplasm)
   Genes: HMPREF9413_RS26820

78. 3-oxoacyl-[acyl-carrier-protein] synthase (n-C8:0), EC 2.3.1.41
   H+ + Hexanoyl-ACP (n-C6:0ACP) + Malonyl-[acyl-carrier protein] -> 3-Oxooctanoyl-[acyl-carrier protein] + acyl carrier protein + CO2  (cytoplasm)
   Genes: (HMPREF9413_RS09395 or HMPREF9413_RS07250 or HMPREF9413_RS10035 or HMPREF9413_RS28335) and (HMPREF9413_RS10015 or HMPREF9413_RS27030)

79. 3-oxoacyl-[acyl-carrier-protein] reductase (n-C8:0), EC 1.1.1.100
   3-Oxooctanoyl-[acyl-carrier protein] + H+ + NADPH <-> (R)-3-Hydroxyoctanoyl-[acyl-carrier protein] + NADP+  (cytoplasm)
   Genes: HMPREF9413_RS16370 or HMPREF9413_RS28320 or HMPREF9413_RS04805 or HMPREF9413_RS22565 or HMPREF9413_RS22370 or HMPREF9413_RS17570 or HMPREF9413_RS12895 or HMPREF9413_RS00270 or HMPREF9413_RS22590 or HMPREF9413_RS25390 or HMPREF9413_RS13890 or HMPREF9413_RS05925 or HMPREF9413_RS20295 or HMPREF9413_RS00020 or HMPREF9413_RS12455 or HMPREF9413_RS10025 or HMPREF9413_RS11445 or HMPREF9413_RS11545 or HMPREF9413_RS24590 or HMPREF9413_RS18650 or HMPREF9413_RS22680 or HMPREF9413_RS09200 or HMPREF9413_RS29415 or HMPREF9413_RS21340 or HMPREF9413_RS15135 or HMPREF9413_RS22570

80. 6-methyl-trans-hept-2-enoyl-ACPNAD+ oxidoreductase (A-specific), EC 1.3.1.9
   6-methyl-trans-hept-2-enoyl-ACP + H+ + NADH -> 6-methyl-heptanoyl-ACP + NAD+  (cytoplasm)
   Genes: HMPREF9413_RS26820

81. 6-methyl-heptanoyl-ACPmalonyl-[acyl-carrier-protein] C-acyltransferase (decarboxylating), EC 2.3.1.41
   6-methyl-heptanoyl-ACP + H+ + Malonyl-[acyl-carrier protein] -> 8-methyl-3-oxo-nonanoyl-ACP + acyl carrier protein + CO2  (cytoplasm)
   Genes: (HMPREF9413_RS28335 or HMPREF9413_RS10035 or HMPREF9413_RS09395 or HMPREF9413_RS07250) and (HMPREF9413_RS27030 or HMPREF9413_RS10015)

82. 8-methyl-3-oxo-nonanoyl-ACPNADP+ oxidoreductase, EC 1.1.1.100
   8-methyl-3-oxo-nonanoyl-ACP + H+ + NADPH <-> 8-methyl-3-hydroxy-nonanoyl-ACP + NADP+  (cytoplasm)
   Genes: HMPREF9413_RS22565 or HMPREF9413_RS04805 or HMPREF9413_RS28320 or HMPREF9413_RS16370 or HMPREF9413_RS22370 or HMPREF9413_RS17570 or HMPREF9413_RS12895 or HMPREF9413_RS00270 or HMPREF9413_RS22590 or HMPREF9413_RS25390 or HMPREF9413_RS20295 or HMPREF9413_RS00020 or HMPREF9413_RS05925 or HMPREF9413_RS13890 or HMPREF9413_RS10025 or HMPREF9413_RS11445 or HMPREF9413_RS12455 or HMPREF9413_RS24590 or HMPREF9413_RS11545 or HMPREF9413_RS18650 or HMPREF9413_RS22570 or HMPREF9413_RS15135 or HMPREF9413_RS22680 or HMPREF9413_RS09200 or HMPREF9413_RS21340 or HMPREF9413_RS29415

83. enoyl-[acyl-carrier-protein] reductase (NADH) (n-C8:0), EC 1.3.1.9
   H+ + NADH + trans-Oct-2-enoyl-[acyl-carrier protein] -> NAD+ + Octanoyl-ACP (n-C8:0ACP)  (cytoplasm)
   Genes: HMPREF9413_RS26820

84. 3-oxoacyl-[acyl-carrier-protein] synthase (n-C10:0), EC 2.3.1.41
   H+ + Malonyl-[acyl-carrier protein] + Octanoyl-ACP (n-C8:0ACP) -> 3-Oxodecanoyl-[acyl-carrier protein] + acyl carrier protein + CO2  (cytoplasm)
   Genes: (HMPREF9413_RS27030 or HMPREF9413_RS10015) and (HMPREF9413_RS07250 or HMPREF9413_RS09395 or HMPREF9413_RS10035 or HMPREF9413_RS28335)

85. 3-oxoacyl-[acyl-carrier-protein] reductase (n-C10:0), EC 1.1.1.100
   3-Oxodecanoyl-[acyl-carrier protein] + H+ + NADPH <-> (R)-3-Hydroxydecanoyl-[acyl-carrier protein] + NADP+  (cytoplasm)
   Genes: HMPREF9413_RS18650 or HMPREF9413_RS09200 or HMPREF9413_RS21340 or HMPREF9413_RS29415 or HMPREF9413_RS22680 or HMPREF9413_RS22570 or HMPREF9413_RS15135 or HMPREF9413_RS10025 or HMPREF9413_RS11445 or HMPREF9413_RS12455 or HMPREF9413_RS11545 or HMPREF9413_RS24590 or HMPREF9413_RS00270 or HMPREF9413_RS12895 or HMPREF9413_RS22590 or HMPREF9413_RS25390 or HMPREF9413_RS05925 or HMPREF9413_RS13890 or HMPREF9413_RS00020 or HMPREF9413_RS20295 or HMPREF9413_RS16370 or HMPREF9413_RS28320 or HMPREF9413_RS22565 or HMPREF9413_RS04805 or HMPREF9413_RS17570 or HMPREF9413_RS22370

86. 8-methyl-trans-non-2-enoyl-ACPNAD+ oxidoreductase (A-specific), EC 1.3.1.9
   8-methyl-trans-non-2-enoyl-ACP + H+ + NADH -> 8-methyl-nonanoyl-ACP + NAD+  (cytoplasm)
   Genes: HMPREF9413_RS26820

87. 8-methyl-nonanoyl-ACPmalonyl-[acyl-carrier-protein] C-acyltransferase (decarboxylating), EC 2.3.1.41
   8-methyl-nonanoyl-ACP + H+ + Malonyl-[acyl-carrier protein] -> 10-methyl-3-oxo-undecanoyl-ACP + acyl carrier protein + CO2  (cytoplasm)
   Genes: (HMPREF9413_RS07250 or HMPREF9413_RS09395 or HMPREF9413_RS28335 or HMPREF9413_RS10035) and (HMPREF9413_RS10015 or HMPREF9413_RS27030)

88. 10-methyl-3-oxo-undecanoyl-ACPNADP+ oxidoreductase, EC 1.1.1.100
   10-methyl-3-oxo-undecanoyl-ACP + H+ + NADPH <-> 10-methyl-3-hydroxy-undecanoyl-ACP + NADP+  (cytoplasm)
   Genes: HMPREF9413_RS11545 or HMPREF9413_RS24590 or HMPREF9413_RS12455 or HMPREF9413_RS10025 or HMPREF9413_RS11445 or HMPREF9413_RS22680 or HMPREF9413_RS09200 or HMPREF9413_RS29415 or HMPREF9413_RS21340 or HMPREF9413_RS15135 or HMPREF9413_RS22570 or HMPREF9413_RS18650 or HMPREF9413_RS22370 or HMPREF9413_RS17570 or HMPREF9413_RS28320 or HMPREF9413_RS16370 or HMPREF9413_RS04805 or HMPREF9413_RS22565 or HMPREF9413_RS13890 or HMPREF9413_RS05925 or HMPREF9413_RS20295 or HMPREF9413_RS00020 or HMPREF9413_RS00270 or HMPREF9413_RS25390 or HMPREF9413_RS12895 or HMPREF9413_RS22590

89. 2-Methylprop-2-enoyl-CoA (2-Methylbut-2-enoyl-CoA), EC 4.2.1.17
   2-methylcrotonoyl-CoA(4-) + H2O <-> (2S,3S)-3-hydroxy-2-methylbutanoyl-CoA(4-)  (cytoplasm)
   Genes: HMPREF9413_RS07805

90. 3-hydroxyacyl-CoA dehydrogenase (2-Methylacetoacetyl-CoA), EC 1.1.1.35
   (2S,3S)-3-hydroxy-2-methylbutanoyl-CoA(4-) + NAD+ <-> 2-methylacetoacetyl-CoA(4-) + H+ + NADH  (cytoplasm)
   Genes: HMPREF9413_RS07805 and (HMPREF9413_RS07805 or HMPREF9413_RS20725)

91. Fatty-Acid- Coenzyme A Ligase (Tetradecanoate), EC 6.2.1.3
   ATP + CoA + tetradecanoate (n-C14:0) -> AMP + Diphosphate + Tetradecanoyl-CoA (n-C14:0CoA)  (cytoplasm)
   Genes: HMPREF9413_RS05330 or HMPREF9413_RS05265 or HMPREF9413_RS28370 or HMPREF9413_RS16990 or HMPREF9413_RS07790 or HMPREF9413_RS10755 or HMPREF9413_RS05335

92. C160 Fatty Acid Activation, EC 6.2.1.3
   ATP + CoA + Hexadecanoate (n-C16:0) -> AMP + Palmitoyl-CoA (n-C16:0CoA) + Diphosphate  (cytoplasm)
   Genes: HMPREF9413_RS05335 or HMPREF9413_RS10755 or HMPREF9413_RS07790 or HMPREF9413_RS05265 or HMPREF9413_RS05330 or HMPREF9413_RS16990 or HMPREF9413_RS28370

93. Fatty-Acid- Coenzyme A Ligase (Hexadecenoate)
   ATP + CoA + Hexadecenoate (n-C16:1) <-> AMP + Hexadecenoyl-CoA (n-C16:1CoA) + Diphosphate  (cytoplasm)
   Genes: HMPREF9413_RS05335 or HMPREF9413_RS10755 or HMPREF9413_RS07790 or HMPREF9413_RS05265 or HMPREF9413_RS05330 or HMPREF9413_RS16990 or HMPREF9413_RS28370

94. C180 Fatty Acid Activation, EC 6.2.1.3
   ATP + CoA + octadecanoate (n-C18:0) -> AMP + Diphosphate + Stearoyl-CoA (n-C18:0CoA)  (cytoplasm)
   Genes: HMPREF9413_RS05330 or HMPREF9413_RS05265 or HMPREF9413_RS16990 or HMPREF9413_RS28370 or HMPREF9413_RS10755 or HMPREF9413_RS05335 or HMPREF9413_RS07790

95. C181 Fatty Acid Activation, EC 6.2.1.3
   ATP + CoA + octadecenoate (n-C18:1) -> AMP + Octadecenoyl-CoA (n-C18:1CoA) + Diphosphate  (cytoplasm)
   Genes: HMPREF9413_RS05265 or HMPREF9413_RS05330 or HMPREF9413_RS28370 or HMPREF9413_RS16990 or HMPREF9413_RS10755 or HMPREF9413_RS05335 or HMPREF9413_RS07790

96. fatty-acid--CoA ligase (ANTEISO15), EC 6.2.1.3
   ATP + CoA + Fatty acid (Anteiso-C15:0) <-> fa4coa,Anteiso-C15:0 CoA Anteisopentadecanoyl-CoA + AMP + Diphosphate  (cytoplasm)
   Genes: HMPREF9413_RS07790 or HMPREF9413_RS10755 or HMPREF9413_RS05335 or HMPREF9413_RS05265 or HMPREF9413_RS05330 or HMPREF9413_RS28370 or HMPREF9413_RS16990

97. fatty-acid--CoA ligase (ANTEISO17), EC 6.2.1.3
   ATP + CoA + Fatty acid (Anteiso-C17:0) <-> fa12coa,Anteiso-C17:0 CoA Anteisoheptadecanoyl-CoA + AMP + Diphosphate  (cytoplasm)
   Genes: HMPREF9413_RS05265 or HMPREF9413_RS05330 or HMPREF9413_RS16990 or HMPREF9413_RS28370 or HMPREF9413_RS05335 or HMPREF9413_RS10755 or HMPREF9413_RS07790

98. fatty-acid--CoA ligase (ISO14), EC 6.2.1.3
   ATP + CoA + Fatty acid (Iso-C14:0) <-> AMP + fa1coa,Iso-C14:0 CoA Isotetradecanoyl-CoA + Diphosphate  (cytoplasm)
   Genes: HMPREF9413_RS10755 or HMPREF9413_RS05335 or HMPREF9413_RS07790 or HMPREF9413_RS05265 or HMPREF9413_RS05330 or HMPREF9413_RS16990 or HMPREF9413_RS28370

99. fatty-acid--CoA ligase (ISO15), EC 6.2.1.3
   ATP + CoA + Fatty acid (Iso-C15:0) <-> AMP + fa3coa,Iso-C15:0 CoA Isopentadecanoyl-CoA + Diphosphate  (cytoplasm)
   Genes: HMPREF9413_RS05265 or HMPREF9413_RS28370 or HMPREF9413_RS05330 or HMPREF9413_RS16990 or HMPREF9413_RS07790 or HMPREF9413_RS05335 or HMPREF9413_RS10755

100. fatty-acid--CoA ligase (ISO16), EC 6.2.1.3
   ATP + CoA + Fatty acid (iso-C16:0) <-> AMP + fa6coa,Iso-C16:0 CoA Isohexadecanoyl-CoA + Diphosphate  (cytoplasm)
   Genes: HMPREF9413_RS28370 or HMPREF9413_RS05265 or HMPREF9413_RS05330 or HMPREF9413_RS16990 or HMPREF9413_RS05335 or HMPREF9413_RS10755 or HMPREF9413_RS07790

101. fatty-acid--CoA ligase (ISO17), EC 6.2.1.3
   ATP + CoA + Fatty acid (Iso-C17:0) <-> AMP + fa11coa, Iso-C17:0 CoA Isoheptadecanoyl-CoA + Diphosphate  (cytoplasm)
   Genes: HMPREF9413_RS05265 or HMPREF9413_RS28370 or HMPREF9413_RS05330 or HMPREF9413_RS16990 or HMPREF9413_RS05335 or HMPREF9413_RS10755 or HMPREF9413_RS07790

102. 3-hydroxyacyl-CoA dehydrogenase (acetoacetyl-CoA), EC 1.1.1.35
   Acetoacetyl-CoA + H+ + NADH <-> (S)-3-hydroxybutanoyl-CoA(4-) + NAD+  (cytoplasm)
   Genes: HMPREF9413_RS07805 and (HMPREF9413_RS20725 or HMPREF9413_RS07805)

103. 3-hydroxyacyl-CoA dehydrogenase (3-oxohexanoyl-CoA), EC 1.1.1.35
   3-Oxohexanoyl-CoA + H+ + NADH <-> (S)-3-Hydroxyhexanoyl-CoA + NAD+  (cytoplasm)
   Genes: HMPREF9413_RS07805 and (HMPREF9413_RS20725 or HMPREF9413_RS07805)

104. 3-hydroxyacyl-CoA dehydrogenase (3-oxooctanoyl-CoA), EC 1.1.1.35
   3-Oxooctanoyl-CoA + H+ + NADH <-> (S)-3-Hydroxyoctanoyl-CoA + NAD+  (cytoplasm)
   Genes: HMPREF9413_RS07805 and (HMPREF9413_RS07805 or HMPREF9413_RS20725)

105. 3-hydroxyacyl-CoA dehydrogenase (3-oxodecanoyl-CoA), EC 1.1.1.35
   3-Oxodecanoyl-CoA + H+ + NADH <-> (S)-3-Hydroxydecanoyl-CoA + NAD+  (cytoplasm)
   Genes: HMPREF9413_RS07805 and (HMPREF9413_RS07805 or HMPREF9413_RS20725)

106. 3-hydroxyacyl-CoA dehydrogenase (3-oxododecanoyl-CoA), EC 1.1.1.35
   3-Oxododecanoyl-CoA + H+ + NADH <-> (S)-3-Hydroxydodecanoyl-CoA + NAD+  (cytoplasm)
   Genes: HMPREF9413_RS07805 and (HMPREF9413_RS07805 or HMPREF9413_RS20725)

107. 3-hydroxyacyl-CoA dehydrogenase (3-oxotetradecanoyl-CoA), EC 1.1.1.35
   3-Oxotetradecanoyl-CoA + H+ + NADH <-> (S)-3-Hydroxytetradecanoyl-CoA + NAD+  (cytoplasm)
   Genes: HMPREF9413_RS07805 and (HMPREF9413_RS07805 or HMPREF9413_RS20725)

108. 3-hydroxyacyl-CoA dehydrogenase (3-oxohexadecanoyl-CoA), EC 1.1.1.35
   3-oxopalmitoyl-CoA(4-) + H+ + NADH <-> (S)-3-Hydroxyhexadecanoyl-CoA + NAD+  (cytoplasm)
   Genes: HMPREF9413_RS07805 and (HMPREF9413_RS20725 or HMPREF9413_RS07805)

109. 3-hydroxyadipyl-CoA dehydrogenase (NADH), EC 1.1.1.35
   (3S)-3-Hydroxyadipyl-CoA + NAD+ -> H+ + NADH + 3-Oxoadipyl-CoA  (cytoplasm)
   Genes: HMPREF9413_RS07805 and (HMPREF9413_RS07805 or HMPREF9413_RS20725)

110. beta-ketoacyl-ACP synthase, EC 2.3.1.41
   Acetyl-ACP + H+ + Malonyl-[acyl-carrier protein] -> acyl carrier protein + Acetoacetyl-ACP + CO2  (cytoplasm)
   Genes: (HMPREF9413_RS27030 or HMPREF9413_RS10015) and (HMPREF9413_RS09395 or HMPREF9413_RS07250 or HMPREF9413_RS28335 or HMPREF9413_RS10035)

111. 3-oxoacyl-[acyl-carrier-protein] reductase (n-C4:0), EC 1.1.1.100
   Acetoacetyl-ACP + H+ + NADPH <-> (3R)-3-Hydroxyacyl-[acyl-carrier protein] + NADP+  (cytoplasm)
   Genes: HMPREF9413_RS22570 or HMPREF9413_RS15135 or HMPREF9413_RS29415 or HMPREF9413_RS09200 or HMPREF9413_RS22680 or HMPREF9413_RS21340 or HMPREF9413_RS18650 or HMPREF9413_RS24590 or HMPREF9413_RS11545 or HMPREF9413_RS10025 or HMPREF9413_RS11445 or HMPREF9413_RS12455 or HMPREF9413_RS20295 or HMPREF9413_RS00020 or HMPREF9413_RS05925 or HMPREF9413_RS13890 or HMPREF9413_RS25390 or HMPREF9413_RS00270 or HMPREF9413_RS12895 or HMPREF9413_RS22590 or HMPREF9413_RS22370 or HMPREF9413_RS17570 or HMPREF9413_RS22565 or HMPREF9413_RS04805 or HMPREF9413_RS16370 or HMPREF9413_RS28320